TCA cycle in an organism or community that the file does not name
Subsystem of SRR9221950.asm1 (Gibbons-Lab/2021_microbiome_course_data), a genome-scale metabolic model of an organism or community that the file does not name. It holds 3 reactions and 3 genes.
The model file names no subsystems; reactions are grouped by the subsystem or pathway that their identifiers have in BiGG, VMH, KEGG or MetaCyc, so a group may be only a fragment of its pathway.

1. FRD5, EC 1.3.99.1
   Fumarate + Menaquinol 6 -> Menaquinone 6 + Succinate  (cytosol)
   MetaNetX MNXR99640

2. Pyruvate carboxylase (PC), EC 6.4.1.1
   ATP + Bicarbonate + Pyruvate -> ADP + H+ + Oxaloacetate + Phosphate  (cytosol)
   Genes: k79_143_116 or k79_143_117
   Rhea 20844, 20845; KEGG R00344; MetaNetX MNXR102391

3. Pyruvate dehydrogenase (dihydrolipoamide dehydrogenase) reversible (PDHcr), EC 1.8.1.4
   Dihydrolipoamide + NAD+ -> H+ + Lipoamide + NADH  (cytosol)
   Genes: k79_7_40
   Rhea 33059, 33060; KEGG R01698; MetaNetX MNXR100066